Vitamin B6 metabolism in Homo sapiens
Subsystem of blankName (saracardoso/Metabolic_Models), a genome-scale metabolic model of Homo sapiens. It holds 11 reactions and 8 genes.

1. MAR04064, EC 3.1.3.74
   H2O + pyridoxal-phosphate -> Pi + pyridoxal  (cytosol)
   Genes: SH3BP1 or ENSG00000100101 or PHOSPHO2 or KLHL23 or PDXP
   Evidence: PMID 1322411, 14522954 Closed in the default model.

2. MAR04065, EC 2.7.1.35
   ATP + pyridoxal -> ADP + H+ + pyridoxal-phosphate  (cytosol)
   Genes: PDXK
   Evidence: PMID 6088736 Closed in the default model.

3. MAR04071, EC 1.1.3.12, 1.4.3.5
   H2O2 + pyridoxal <-> O2 + pyridoxine  (cytosol)
   Genes: PNPO
   Evidence: PMID 6088736, 9601034

4. MAR04066, EC 2.7.1.35
   ATP + pyridoxine -> ADP + H+ + pyridoxine-phosphate  (cytosol)
   Genes: PDXK
   Evidence: PMID 6088736 Closed in the default model.

5. MAR04067, EC 1.4.3.5
   O2 + pyridoxine-phosphate -> H2O2 + pyridoxal-phosphate  (cytosol)
   Genes: PNPO
   Evidence: PMID 6088736, 9601034

6. MAR08725, EC 3.1.3.74
   H2O + pyridoxine-phosphate -> Pi + pyridoxine  (cytosol)
   Genes: PHOSPHO2 or PDXP Closed in the default model.

7. MAR08102, EC 1.2.3.1
   H2O + O2 + pyridoxal -> 4-pyridoxate + H2O2  (cytosol)
   Genes: AOX1

8. MAR04068, EC 2.7.1.35
   ATP + pyridoxamine -> ADP + H+ + pyridoxamine-phosphate  (cytosol)
   Genes: PDXK
   Evidence: PMID 6088736

9. MAR04069, EC 1.4.3.5
   H2O + O2 + pyridoxamine-phosphate -> H+ + H2O2 + NH3 + pyridoxal-phosphate  (cytosol)
   Genes: PNPO
   Evidence: PMID 6088736, 9601034

10. MAR08724, EC 3.1.3.74
   H2O + pyridoxamine-phosphate -> Pi + pyridoxamine  (cytosol)
   Genes: PHOSPHO2 or PDXP Closed in the default model.

11. MAR04070, EC 1.4.3.5
   H2O + O2 + pyridoxamine -> H+ + H2O2 + NH3 + pyridoxal  (cytosol)
   Genes: PNPO
   Evidence: PMID 6088736, 9601034

Genes: SH3BP1, ENSG00000100101, PHOSPHO2, KLHL23, PDXP, PDXK, PNPO, AOX1